diacylglycerol synthesis, chloroplast in an organism or community that the file does not name
Subsystem of Model Exported from COBRA Toolbox (emilpaulitz/PCM), a genome-scale metabolic model of an organism or community that the file does not name. It holds 5 reactions and 1 gene.

reaction | equation | compartment | EC | gene rule | PMID
PAP_h1: phosphatic acid phosphatase | H2O, water [chloroplast] + [GP1001] PA(16:0/16:0) [chloroplastMembrane] → Orthophosphate [chloroplast] + [GL0201] DG(16:0/16:0) [chloroplastMembrane] | several | 3.1.3.4 | ATBay_0_5G65040 | 17652095
PAP_h2: phosphatic acid phosphatase | H2O, water [chloroplast] + [GP1001] PA(18:1(9Z)/16:0), prokaryotic [chloroplastMembrane] → Orthophosphate [chloroplast] + [GL0201] DG(18:1(9Z)/16:0), prokaryotic [chloroplastMembrane] | several | 3.1.3.4 | ATBay_0_5G65040 | 17652095
PAP_h3: phosphatic acid phosphatase | H2O, water [chloroplast] + [GP1001] PA(16:0/18:2(9Z,12Z)), eukaryotic [chloroplastMembrane] → Orthophosphate [chloroplast] + [GL0201] DG(16:0/18:2(9Z,12Z)), eukaryotic [chloroplastMembrane] | several | 3.1.3.4 | ATBay_0_5G65040 | 17652095
PAP_h4: phosphatic acid phosphatase | H2O, water [chloroplast] + [GP1001] PA(18:2(9Z,12Z)/18:2(9Z,12Z)) [chloroplastMembrane] → Orthophosphate [chloroplast] + [GL0201] DG(18:2(9Z,12Z)/18:2(9Z,12Z)) [chloroplastMembrane] | several | 3.1.3.4 | ATBay_0_5G65040 | 17652095
PAP_h5: phosphatic acid phosphatase | H2O, water [chloroplast] + [GP1001] PA(18:1(9Z)_18:2(9Z,12Z)) [chloroplastMembrane] → Orthophosphate [chloroplast] + [GL0201] DG(18:1(9Z)_18:2(9Z,12Z)) [chloroplastMembrane] | several | 3.1.3.4 | ATBay_0_5G65040 | 17652095